Alanine, aspartate and glutamate metabolism - Aeromonas hydrophila J-1
KEGG pathway ahj00250
Organism: Aeromonas hydrophila J-1 (Prokaryotes > Bacteria > other Gammaproteobacteria > Aeromonas)
Derived from the reference map by orthology, which does not show that the pathway is active here.
Class: Metabolism > Amino acid metabolism

## GABA (gamma-Aminobutyrate) shunt (module M00027, complete in this genome)
1) L-Glutamate => 4-Aminobutanoate. L-Glutamate <=> 4-Aminobutanoate + CO2 (R00261, EC 4.1.1.15). Catalysed by glutamate decarboxylase: V469_04020.
2) 4-Aminobutanoate <=> Succinate semialdehyde. 4-Aminobutanoate + 2-Oxoglutarate <=> Succinate semialdehyde + L-Glutamate (R01648, EC 2.6.1.19). Catalysed by 4-aminobutyrate aminotransferase / (S)-3-amino-2-methylpropionate transaminase / 5-aminovalerate transaminase: V469_06535.
3) Succinate semialdehyde => Succinate. Succinate semialdehyde + NAD+ + H2O <=> Succinate + NADH + H+ (R00713, EC 1.2.1.16). Catalysed by succinate-semialdehyde dehydrogenase / glutarate-semialdehyde dehydrogenase: gabD (V469_06540). Alternatively: Succinate semialdehyde + NADP+ + H2O <=> Succinate + NADPH + H+ (R00714, EC 1.2.1.16, 1.2.1.79). Catalysed by succinate-semialdehyde dehydrogenase / glutarate-semialdehyde dehydrogenase: gabD.

## Further reactions
- L-Glutamate <=> Ammonia + 2-Oxoglutarate. L-Glutamate + NAD+ + H2O <=> 2-Oxoglutarate + Ammonia + NADH + H+ (R00243, EC 1.4.1.2). Catalysed by glutamate dehydrogenase: V469_11560.
- L-Glutamate <=> Ammonia + 2-Oxoglutarate. L-Glutamate + NADP+ + H2O <=> 2-Oxoglutarate + Ammonia + NADPH + H+ (R00248, EC 1.4.1.13, 1.4.1.4). Catalysed by glutamate dehydrogenase (NADP+): V469_14285; glutamate synthase (NADPH) large chain: gltB (V469_08255); glutamate synthase (NADPH) small chain: V469_08250.
- L-Glutamine + 2-Oxoglutarate => L-Glutamate. 2 L-Glutamate + NADP+ <=> L-Glutamine + 2-Oxoglutarate + NADPH + H+ (R00114, EC 1.4.1.13). Catalysed by glutamate synthase (NADPH) large chain: gltB; glutamate synthase (NADPH) small chain: V469_08250.
- L-Glutamate => L-Glutamine. ATP + L-Glutamate + Ammonia <=> ADP + Orthophosphate + L-Glutamine (R00253, EC 6.3.1.2). Catalysed by glutamine synthetase: V469_00730, glnA (V469_21845).
- L-Glutamine => Ammonia + L-Glutamate. L-Glutamine + H2O <=> L-Glutamate + Ammonia (R00256, EC 3.5.1.2, 6.3.5.5). Catalysed by glutaminase: V469_04095; carbamoyl-phosphate synthase large subunit: carB (V469_08155); carbamoyl-phosphate synthase small subunit: V469_08150.
- L-Glutamine => Carbamoyl phosphate. 2 ATP + L-Glutamine + HCO3- + H2O <=> 2 ADP + Orthophosphate + L-Glutamate + Carbamoyl phosphate (R00575, EC 6.3.5.5). Catalysed by carbamoyl-phosphate synthase large subunit: carB; carbamoyl-phosphate synthase small subunit: V469_08150.
- L-Glutamine => D-Glucosamine 6-phosphate. L-Glutamine + D-Fructose 6-phosphate <=> L-Glutamate + D-Glucosamine 6-phosphate (R00768, EC 2.6.1.16). Catalysed by glutamine---fructose-6-phosphate transaminase (isomerizing): V469_22905.
- L-Glutamine => 5-Phosphoribosylamine. 5-Phosphoribosylamine + Diphosphate + L-Glutamate <=> L-Glutamine + 5-Phospho-alpha-D-ribose 1-diphosphate + H2O (R01072, EC 2.4.2.14). Catalysed by amidophosphoribosyltransferase: V469_12975.
- (S)-1-Pyrroline-5-carboxylate <=> L-Glutamate. (S)-1-Pyrroline-5-carboxylate + NAD+ + 2 H2O <=> L-Glutamate + NADH + H+ (R00707, EC 1.2.1.88). Catalysed by RHH-type transcriptional regulator, proline utilization regulon repressor / proline dehydrogenase / delta 1-pyrroline-5-carboxylate dehydrogenase: V469_19170.
- (S)-1-Pyrroline-5-carboxylate <=> L-Glutamate. (S)-1-Pyrroline-5-carboxylate + NADP+ + 2 H2O <=> L-Glutamate + NADPH + H+ (R00708, EC 1.2.1.88). Catalysed by RHH-type transcriptional regulator, proline utilization regulon repressor / proline dehydrogenase / delta 1-pyrroline-5-carboxylate dehydrogenase: V469_19170.
- L-Alanine <=> Pyruvate. L-Alanine + 2-Oxoglutarate <=> Pyruvate + L-Glutamate (R00258, EC 2.6.1.2). Catalysed by alanine-synthesizing transaminase: V469_08655.
- Pyruvate => L-Alanine. L-Alanine + NAD+ + H2O <=> Pyruvate + Ammonia + NADH + H+ (R00396, EC 1.4.1.1). Catalysed by alanine dehydrogenase: V469_21995.
- L-Aspartate <=> Oxaloacetate. L-Aspartate + 2-Oxoglutarate <=> Oxaloacetate + L-Glutamate (R00355, EC 2.6.1.1). Catalysed by aspartate aminotransferase: V469_07585.
- L-Aspartate => Oxaloacetate. L-Aspartate + H2O + Oxygen <=> Oxaloacetate + Ammonia + Hydrogen peroxide (R00357, EC 1.4.3.16). Catalysed by L-aspartate oxidase: V469_19085.
- L-Aspartate => L-Asparagine. ATP + L-Aspartate + Ammonia <=> AMP + Diphosphate + L-Asparagine (R00483, EC 6.3.1.1). Catalysed by aspartate--ammonia ligase: V469_01100.
- L-Asparagine => L-Aspartate. L-Asparagine + H2O <=> L-Aspartate + Ammonia (R00485, EC 3.5.1.1). Catalysed by L-asparaginase: ansB (V469_02325), ansA (V469_04630).
- L-Aspartate => Fumarate. L-Aspartate <=> Fumarate + Ammonia (R00490, EC 4.3.1.1). Catalysed by aspartate ammonia-lyase: aspA (V469_18755).
- L-Aspartate <=> L-Asparagine. ATP + L-Aspartate + L-Glutamine + H2O <=> AMP + Diphosphate + L-Asparagine + L-Glutamate (R00578, EC 6.3.5.4). Catalysed by asparagine synthase (glutamine-hydrolysing): asnB (V469_08510).
- L-Aspartate => N6-(1,2-Dicarboxyethyl)-AMP. GTP + IMP + L-Aspartate <=> GDP + Orthophosphate + N6-(1,2-Dicarboxyethyl)-AMP (R01135, EC 6.3.4.4). Catalysed by adenylosuccinate synthase: V469_05915.
- N6-(1,2-Dicarboxyethyl)-AMP => Fumarate. N6-(1,2-Dicarboxyethyl)-AMP <=> Fumarate + AMP (R01083, EC 4.3.2.2). Catalysed by adenylosuccinate lyase: V469_15625.
- L-Aspartate => N-Carbamoyl-L-aspartate. Carbamoyl phosphate + L-Aspartate <=> Orthophosphate + N-Carbamoyl-L-aspartate (R01397, EC 2.1.3.2). Catalysed by aspartate carbamoyltransferase catalytic subunit: V469_01000; aspartate carbamoyltransferase regulatory subunit: V469_00995.
- L-Aspartate => N-(L-Arginino)succinate. ATP + L-Citrulline + L-Aspartate <=> AMP + Diphosphate + N-(L-Arginino)succinate (R01954, EC 6.3.4.5). Catalysed by argininosuccinate synthase: V469_20115.
- N-(L-Arginino)succinate => Fumarate. N-(L-Arginino)succinate <=> Fumarate + L-Arginine (R01086, EC 4.3.2.1). Catalysed by argininosuccinate lyase: V469_20110.

## Modules complete in this genome
- GABA (gamma-Aminobutyrate) shunt (M00027)
